A KEGG organism pathway
Organism: Helicobacter pylori oki898 (Prokaryotes > Bacteria > Campylobacterota > Helicobacter)
Projected from a reference pathway through KEGG orthologs, so not all of it need apply to this organism.
Only part of this genome's gene assignments is listed here.

Genes
HPOKI898_04565: phospho-N-acetylmuramoyl-pentapeptide-transferase [K01000; EC 2.7.8.13]
HPOKI898_04915: alanine racemase [K01775; EC 5.1.1.1]
HPOKI898_03360: D-alanine--D-alanine ligase [K01921; EC 6.3.2.4]
HPOKI898_03350: UDP-MurNac-pentapeptide presynthetase MurF [K01929; EC 6.3.2.10]
HPOKI898_06090: UDP-diphospho-muramoylpentapeptide beta-N-acetylglucosaminyltransferase [K02563; EC 2.4.1.227]

The pathway described above: Vancomycin resistance - Helicobacter pylori oki898
KEGG pathway hpyj01502
Class: Human Diseases > Drug resistance: antimicrobial
